ubiquinol-8 biosynthesis (eukaryotic) in Bifidobacterium scardovii
Subsystem of 158787.0 (lanl/friendlyNets), a genome-scale metabolic model of Bifidobacterium scardovii. It holds 3 reactions.
The model file names no subsystems; reactions are grouped by the subsystem or pathway that their identifiers have in BiGG, VMH, KEGG or MetaCyc, so a group may be only a fragment of its pathway.

1. RXN-9277 (rxn25474_c0), EC 1.14.13.-
   NADPH + O2 + H+ + 3-Octaprenyl-4-hydroxybenzoate => 3,4-dihydroxy-5-all-trans-octaprenylbenzoate + H2O + NADP  (cytosol)

2. 3-octaprenyl-4,5-dihydroxybenzoate methyltransferase (rxn22114_c0), EC 2.1.1.114
   S-Adenosyl-L-methionine + 3,4-dihydroxy-5-all-trans-octaprenylbenzoate => S-Adenosyl-homocysteine + H+ + 3-(3,7,11,15,19,23-octamethyltetracosa-2,6,10,14,18,22-hexaenyl) -4-hydroxy-5-methoxy-benzoic acid  (cytosol)

3. RXN-9283 (rxn25479_c0), EC 4.1.1.-
   3-(3,7,11,15,19,23-octamethyltetracosa-2,6,10,14,18,22-hexaenyl) -4-hydroxy-5-methoxy-benzoic acid + H+ => CO2 + 2-Octaprenyl-6-methoxyphenol  (cytosol)